A KEGG organism pathway
Organism: Acidithiobacillus caldus SM-1 (Prokaryotes > Bacteria > other Pseudomonadota > Acidithiobacillus)
The steps and any description are KEGG's general ones. This genome's genes are matched to them by orthology.

## Reactions
- L-Methionine => S-Adenosyl-L-methionine. Orthophosphate + Diphosphate + S-Adenosyl-L-methionine <=> ATP + L-Methionine + H2O (R00177, EC 2.5.1.6). Catalysed by S-adenosylmethionine synthetase: Atc_0332.
- 3-Dehydroshikimate => 3,5-Dehydroshikimate. 3-Dehydroshikimate + NADP+ <=> 3,5-Dehydroshikimate + NADPH + H+ (R12885, EC 1.1.1.25). Catalysed by shikimate dehydrogenase: Atc_2858.

The pathway described above: Biosynthesis of various plant secondary metabolites - Acidithiobacillus caldus SM-1
KEGG pathway acu00999
Class: Metabolism > Biosynthesis of other secondary metabolites
